Alternate Carbon Metabolism in an organism or community that the file does not name
Subsystem of NP_bin_25_pep (JianfengLiu1/Biohydrogen_GEMs_iMeta), a genome-scale metabolic model of an organism or community that the file does not name. It holds 73 reactions and 64 genes.
The model file names no subsystems; reactions are grouped by the subsystem or pathway that their identifiers have in BiGG, VMH, KEGG or MetaCyc, so a group may be only a fragment of its pathway.

reaction | equation | compartment | EC | gene rule | PMID
Arbutin 6-phosphate glucohydrolase | Arbutin 6-phosphate + H2O -> D-Glucose 6-phosphate + Hydroquinone | cytosol | 3.2.1.86 | NP_bin_25_GM000588 | -
Phosphoglucomutase | D-Glucose 1-phosphate <-> D-Glucose 6-phosphate | cytosol | 5.4.2.2, 5.4.2.5, 5.4.2.8 | NP_bin_25_GM000396 or NP_bin_25_GM001133 or NP_bin_25_GM001490 | -
N-acetylmuramate 6-phosphate hydrolase | N-acetylmuramate 6-phosphate + H2O -> N-Acetyl-D-glucosamine 6-phosphate + D-Lactate | cytosol | 4.2.1.126 | NP_bin_25_GM000268 | -
N-acetylglucosamine-6-phosphate deacetylase | N-Acetyl-D-glucosamine 6-phosphate + H2O -> Acetate + D-Glucosamine 6-phosphate | cytosol | 3.5.1.25 | NP_bin_25_GM001125 | -
Glucosamine-6-phosphate deaminase | D-Glucosamine 6-phosphate + H2O -> D-Fructose 6-phosphate + Ammonium | cytosol | 3.5.99.6 | NP_bin_25_GM001124 | -
D-fructose 6-phosphate phosphatase | D-Fructose 6-phosphate + H2O -> D-Fructose + Phosphate | cytosol | - | NP_bin_25_GM000210 | -
Xylose isomerase | D-Glucose <-> D-Fructose | cytosol | 5.3.1.5 | NP_bin_25_GM000996 | -
Mannose-6-phosphate isomerase | D-Mannose 6-phosphate <-> D-Fructose 6-phosphate | cytosol | 5.3.1.8 | NP_bin_25_GM000868 | -
N-acetylmannosamine 6-phosphate epimerase | N-Acetyl-D-mannosamine 6-phosphate <-> N-Acetyl-D-glucosamine 6-phosphate | cytosol | 5.1.3.9 | NP_bin_25_GM000027 | -
Alcohol dehydrogenase (glycerol) | D-Glyceraldehyde + H+ + NADH <-> Glycerol + NAD+ | cytosol | 1.1.1.21, 1.1.1.72 | NP_bin_25_GM000500 | -
Glycerol kinase | ATP + Glycerol -> ADP + Glycerol 3-phosphate + H+ | cytosol | 2.7.1.30 | NP_bin_25_GM000627 | -
Aldehyde dehydrogenase (propanal, NADP) | H2O + NADP+ + Propanal -> 2 H+ + NADPH + Propionate (n-C3:0) | cytosol | - | NP_bin_25_GM000066 | -
Acetate-CoA ligase (ADP-forming) | ATP + CoA + Propionate (n-C3:0) -> ADP + Phosphate + Propanoyl-CoA | cytosol | 6.2.1.13 | - | -
Phosphate acetyltransferase | Phosphate + Propanoyl-CoA -> CoA + Propanoyl phosphate | cytosol | 2.3.1.222, 2.3.1.8 | NP_bin_25_GM000445 | -
N-acetyl-D-mannosamine kinase | N-Acetyl-D-mannosamine + ATP -> N-Acetyl-D-mannosamine 6-phosphate + ADP + H+ | cytosol | 2.7.1.60 | NP_bin_25_GM000776 | -
L-arabinose isomerase | L-Arabinose <-> L-Ribulose | cytosol | 5.3.1.4, 5.3.1.5 | NP_bin_25_GM001521 | -
L-ribulokinase (L-ribulose) | ATP + L-Ribulose -> ADP + H+ + L-Ribulose 5-phosphate | cytosol | 2.7.1.16 | NP_bin_25_GM000474 or NP_bin_25_GM001519 | -
L-ribulose-phosphate 4-epimerase | L-Ribulose 5-phosphate <-> D-Xylulose 5-phosphate | cytosol | 5.1.3.4 | NP_bin_25_GM001520 | -
6-phospho-beta-glucosidase | 6-Phospho-beta-D-glucosyl-(1,4)-D-glucose + H2O -> D-Glucose 6-phosphate + D-Glucose | cytosol | - | NP_bin_25_GM000588 | -
3,5-cyclic-nucleotide phosphodiesterase | Cyclic diguanosine monophosphate + H2O -> 5-Phosphoguanylyl(3->5)guanosine + H+ | cytosol | - | NP_bin_25_GM000083 or NP_bin_25_GM000518 or NP_bin_25_GM000529 or NP_bin_25_GM001199 | -
2-dehydro-3-deoxygluconokinase | 2-Dehydro-3-deoxy-D-gluconate + ATP -> 2-Dehydro-3-deoxy-D-gluconate 6-phosphate + ADP + H+ | cytosol | 2.7.1.178, 2.7.1.45 | NP_bin_25_GM001224 | -
Deoxyribokinase | ATP + Deoxyribose -> 2-Deoxy-D-ribose 5-phosphate + ADP + H+ | cytosol | 2.7.1.15 | - | -
Deoxyribose-phosphate aldolase | 2-Deoxy-D-ribose 5-phosphate -> Acetaldehyde + Glyceraldehyde 3-phosphate | cytosol | 4.1.2.4 | NP_bin_25_GM000705 | -
Aldehyde dehydrogenase (acetaldehyde, NAD) | Acetaldehyde + H2O + NAD+ -> Acetate + 2 H+ + NADH | cytosol | 1.2.1.3, 1.2.1.5 | NP_bin_25_GM000277 | -
Aldehyde dehydrogenase (acetaldehyde, NADP) | Acetaldehyde + H2O + NADP+ -> Acetate + 2 H+ + NADPH | cytosol | 1.2.1.-, 1.2.1.4, 1.2.1.5 | NP_bin_25_GM000066 or NP_bin_25_GM000277 | -
Tagatose-bisphosphate aldolase | D-Tagatose 1,6-biphosphate <-> Dihydroxyacetone phosphate + Glyceraldehyde 3-phosphate | cytosol | 4.1.2.40 | NP_bin_25_GM000238 or NP_bin_25_GM000643 | -
Alkaline phosphatase | Dihydroxyacetone phosphate + H2O -> Dihydroxyacetone + Phosphate | cytosol | 3.1.3.1, 3.1.3.2 | NP_bin_25_GM000121 | -
Dihydroxyacetone phosphotransferase | Dihydroxyacetone + Phosphoenolpyruvate -> Dihydroxyacetone phosphate + Pyruvate | cytosol | 2.7.1.121 | NP_bin_25_GM000045 | -
Phosphopentomutase 2 (deoxyribose) | 2-Deoxy-D-ribose 1-phosphate <-> 2-Deoxy-D-ribose 5-phosphate | cytosol | 5.4.2.7 | NP_bin_25_GM001580 | -
D-fructose 1-phosphate phosphatase | D-Fructose 1-phosphate + H2O -> D-Fructose + Phosphate | cytosol | - | NP_bin_25_GM000210 | -
Beta-fructofuranosidase | H2O + Sucrose 6-phosphate -> D-Fructose + D-Glucose 6-phosphate | cytosol | 3.2.1.26 | NP_bin_25_GM000895 | -
Fructose-1-phosphate kinase | ATP + D-Fructose 1-phosphate -> ADP + D-Fructose 1,6-bisphosphate + H+ | cytosol | 2.7.1.56 | NP_bin_25_GM000724 | -
Galactarate dehydratase | D-Galactarate -> 5-Dehydro-4-deoxy-D-glucarate + H2O | cytosol | 4.2.1.42 | NP_bin_25_GM000656 | -
5-dehydro-4-deoxyglucarate aldolase | 5-Dehydro-4-deoxy-D-glucarate -> 2-Hydroxy-3-oxopropanoate + Pyruvate | cytosol | 4.1.2.20 | - | -
Tartronate semialdehyde reductase | 2-Hydroxy-3-oxopropanoate + H+ + NADH <-> (R)-Glycerate + NAD+ | cytosol | 1.1.1.60 | NP_bin_25_GM000736 | -
A-galactosidase (melibiose) | H2O + Melibiose -> D-Galactose + D-Glucose | cytosol | 3.2.1.22 | NP_bin_25_GM000942 or NP_bin_25_GM001055 | -
Galactokinase | ATP + D-Galactose <-> ADP + Alpha-D-Galactose 1-phosphate + H+ | cytosol | 2.7.1.6 | NP_bin_25_GM000908 | -
Glucarate dehydratase | D-Glucarate -> 5-Dehydro-4-deoxy-D-glucarate + H2O | cytosol | 4.2.1.40 | NP_bin_25_GM001878 | -
Galactitol-1-phosphate dehydrogenase | Galactitol 1-phosphate + NAD+ <-> H+ + NADH + D-Tagatose 6-phosphate | cytosol | 1.1.1.251 | NP_bin_25_GM000644 | -
Phosphofructokinase | ATP + D-Tagatose 6-phosphate -> ADP + H+ + D-Tagatose 1,6-biphosphate | cytosol | 2.7.1.11, 2.7.1.144, 2.7.1.56 | NP_bin_25_GM000060 or NP_bin_25_GM000555 | -
Glycine transaminase | L-Glutamate + Glyoxylate -> 2-Oxoglutarate + Glycine | cytosol | 2.6.1.4, 2.6.1.44 | NP_bin_25_GM001136 | -
Hydroxypyruvate reductase (NADH) | H+ + Hydroxypyruvate + NADH -> (R)-Glycerate + NAD+ | cytosol | 1.1.1.26, 1.1.1.29, 1.1.1.81 | NP_bin_25_GM000612 | -
Ketoinositol reductase | 2-Inosose + H+ + NADPH -> Myo-Inositol + NADP+ | cytosol | - | NP_bin_25_GM000830 | -
Myo-Inositol:oxygen oxidoreductase | Myo-Inositol + O2 <-> D-Glucuronate + H2O + H+ | cytosol | 1.13.99.1 | - | -
B-galactosidase | H2O + Lactose -> D-Galactose + D-Glucose | cytosol | 3.2.1.108, 3.2.1.23 | NP_bin_25_GM000361 or NP_bin_25_GM001880 | -
B-galactosidase | H2O + Lactose -> D-Galactose + D-Glucose | periplasm | 3.2.1.108, 3.2.1.23 | NP_bin_25_GM001868 | -
Lactaldehyde dehydrogenase | H2O + L-Lactaldehyde + NAD+ -> 2 H+ + L-Lactate + NADH | cytosol | 1.2.1.22 | NP_bin_25_GM000277 | -
Lyxose isomerase | L-Lyxose -> L-Xylulose | cytosol | 5.3.1.- | - | -
L-xylulokinase | ATP + L-Xylulose -> ADP + H+ + L-Xylulose 5-phosphate | cytosol | 2.7.1.53 | NP_bin_25_GM000169 or NP_bin_25_GM001519 | -
L-xylulose 5-phosphate 3-epimerase | L-Xylulose 5-phosphate -> L-Ribulose 5-phosphate | cytosol | 5.-.-.-, 5.1.3.22 | - | -
Maltodextrin glucosidase (maltoheptaose) | H2O + Maltoheptaose -> D-Glucose + Maltohexaose | cytosol | 3.2.1.20 | NP_bin_25_GM001055 or NP_bin_25_GM001108 | -
Maltodextrin glucosidase (maltohexaose) | H2O + Maltohexaose -> D-Glucose + Maltopentaose | cytosol | 3.2.1.20 | NP_bin_25_GM001055 or NP_bin_25_GM001108 | -
Maltodextrin glucosidase (maltopentaose) | H2O + Maltopentaose -> D-Glucose + Maltotetraose | cytosol | 3.2.1.20, 3.2.1.74 | NP_bin_25_GM001055 or NP_bin_25_GM001108 | -
Maltodextrin glucosidase (maltotetraose) | H2O + Maltotetraose -> D-Glucose + Maltotriose | cytosol | - | NP_bin_25_GM001055 or NP_bin_25_GM001108 | -
Maltodextrin glucosidase (maltotriose) | H2O + Maltotriose -> D-Glucose + Maltose | cytosol | 3.2.1.20 | NP_bin_25_GM001055 or NP_bin_25_GM001056 or NP_bin_25_GM001108 | -
2-Oxobutanoate formate lyase | 2-Oxobutanoate + CoA -> Formate + Propanoyl-CoA | cytosol | 2.3.1.54 | NP_bin_25_GM001762 or (NP_bin_25_GM001762 and NP_bin_25_GM001763) | -
Phosphoglycolate phosphatase | 2-Phosphoglycolate + H2O -> Glycolate + Phosphate | cytosol | 3.1.3.18 | NP_bin_25_GM001758 | -
Phosphomannomutase | D-Mannose 1-phosphate <-> D-Mannose 6-phosphate | cytosol | 5.4.2.8 | NP_bin_25_GM001198 or NP_bin_25_GM001490 or NP_bin_25_GM001616 | -
Mannose 6-phosphate phosphatase | H2O + D-Mannose 6-phosphate -> D-Mannose + Phosphate | cytosol | - | NP_bin_25_GM000210 | -
Phosphopentomutase | Alpha-D-Ribose 1-phosphate <-> Alpha-D-Ribose 5-phosphate | cytosol | 5.4.2.2, 5.4.2.7 | NP_bin_25_GM001490 or NP_bin_25_GM001580 | -
Ribose 5-phosphate phosphatase | H2O + Alpha-D-Ribose 5-phosphate -> Phosphate + D-Ribose | cytosol | - | NP_bin_25_GM000210 | -
Ribokinase | ATP + D-Ribose -> ADP + H+ + Alpha-D-Ribose 5-phosphate | cytosol | 2.7.1.15 | NP_bin_25_GM000212 | -
Sucrose hydrolyzing enzyme | H2O + Sucrose -> D-Fructose + D-Glucose | cytosol | 2.4.1.10, 2.4.1.4, 2.4.1.9, 3.2.1.10, 3.2.1.20, 3.2.1.26, 3.2.1.48 | NP_bin_25_GM000895 or NP_bin_25_GM001108 | -
Trehalose-6-phosphate hydrolase | H2O + Alpha,alpha'-Trehalose 6-phosphate -> D-Glucose 6-phosphate + D-Glucose | cytosol | 3.2.1.122, 3.2.1.93 | NP_bin_25_GM001108 | -
Trehalose-phosphatase | H2O + Alpha,alpha'-Trehalose 6-phosphate -> Phosphate + Trehalose | cytosol | 3.1.3.12 | NP_bin_25_GM001166 | -
TREP | Phosphate + Trehalose -> D-Glucose 1-phosphate + D-Glucose | cytosol | - | NP_bin_25_GM001166 | -
UDPglucose 4-epimerase | UDPglucose <-> UDPgalactose | cytosol | 5.1.3.2 | NP_bin_25_GM001113 | -
Xylose isomerase | D-Xylose <-> D-Xylulose | cytosol | 5.3.1.5 | NP_bin_25_GM000996 | -
Xylulokinase | ATP + D-Xylulose -> ADP + H+ + D-Xylulose 5-phosphate | cytosol | 2.7.1.17 | NP_bin_25_GM000474 or NP_bin_25_GM000714 or NP_bin_25_GM000997 or NP_bin_25_GM001519 | -
5-dehydro-D-gluconate reductase | 5-Dehydro-D-gluconate + H+ + NADPH -> D-Gluconate + NADP+ | cytosol | 1.1.1.69 | NP_bin_25_GM000040 or NP_bin_25_GM000809 | -
5-keto-D-gluconate 5-reductase | D-Gluconate + NAD+ <-> 5-Dehydro-D-gluconate + H+ + NADH | cytosol | - | NP_bin_25_GM000809 | -
Gluconokinase | ATP + D-Gluconate -> 6-Phospho-D-gluconate + ADP + H+ | cytosol | 2.7.1.12 | NP_bin_25_GM000714 | -
Boundary reactions, extracellular space, both ways: (S)-Propane-1,2-diol.